A KEGG organism pathway
Organism: Hydrogenophaga sp. ANAO-22 (Prokaryotes > Bacteria > Betaproteobacteria > Hydrogenophaga)
Projected from a reference pathway through KEGG orthologs, so not all of it need apply to this organism.

Genes:
  mfd (ABSY19_01795): (GenBank) transcription-repair coupling factor [K03723; EC 5.6.2.4]
  uvrA (ABSY19_10740): (GenBank) excinuclease ABC subunit UvrA [K03701]
  ABSY19_14210: excinuclease ABC subunit UvrA [K03701]
  uvrA (ABSY19_16640): (GenBank) excinuclease ABC subunit UvrA [K03701]
  uvrB (ABSY19_01950): (GenBank) excinuclease ABC subunit UvrB [K03702]
  uvrC (ABSY19_24850): (GenBank) excinuclease ABC subunit UvrC [K03703]
  ABSY19_04900: UvrD-helicase domain-containing protein [K03657; EC 5.6.2.4]
  polA (ABSY19_04830): (GenBank) DNA polymerase I [K02335; EC 2.7.7.7]
  ligA (ABSY19_27940): (GenBank) NAD-dependent DNA ligase LigA [K01972; EC 6.5.1.2]
  ABSY19_06740: ATP-dependent DNA helicase [K10844; EC 5.6.2.3]

This pathway is Nucleotide excision repair - Hydrogenophaga sp. ANAO-22.
KEGG pathway hyda03420
Class: Genetic Information Processing > Replication and repair

Nucleotide excision repair (NER) is a mechanism to recognize and repair bulky DNA damage caused by compounds, environmental carcinogens, and exposure to UV-light. In humans hereditary defects in the NER pathway are linked to at least three diseases: xeroderma pigmentosum (XP), Cockayne syndrome (CS), and trichothiodystrophy (TTD). The repair of damaged DNA involves at least 30 polypeptides within two different sub-pathways of NER known as transcription-coupled repair (TCR-NER) and global genome repair (GGR-NER). TCR refers to the expedited repair of lesions located in the actively transcribed strand of genes by RNA polymerase II (RNAP II). In GGR-NER the first step of damage recognition involves XPC-hHR23B complex together with XPE complex (in prokaryotes, uvrAB complex). The following steps of GGR-NER and TCR-NER are similar.
